Folate biosynthesis in Secundilactobacillus similis DSM 23365 = JCM 2765
Subsystem of Lactobacillus similis DSM 23365 = JCM 2765 (Tjmoutinho/Lactobacillus), a genome-scale metabolic model of Secundilactobacillus similis DSM 23365 = JCM 2765. It holds 11 reactions and 10 genes.
The model file names no subsystems; reactions are grouped by the subsystem or pathway that their identifiers have in BiGG, VMH, KEGG or MetaCyc, so a group may be only a fragment of its pathway.

1. 2-amino-4-hydroxy-6-(D-erythro-1,2,3-trihydroxypropyl)-7,8-dihydropteridine glycolaldehyde-lyase, EC 4.1.2.25
   Dihydroneopterin <-> Glycolaldehyde + 6-hydroxymethyl dihydropterin  (cytosol)
   Genes: 1423804_._3_._peg_._4086

2. ATP:2-amino-4-hydroxy-6-hydroxymethyl-7,8-dihydropteridine 6'-pyrophosphotransferase, EC 2.7.6.3
   ATP + 6-hydroxymethyl dihydropterin <-> AMP + H+ + 2-Amino-4-hydroxy-6-hydroxymethyl-7-8-dihydropteridinediphosphate  (cytosol)
   Genes: 1423804_._3_._peg_._4085

3. 2-amino-4-hydroxy-6-hydroxymethyl-7,8-dihydropteridine-diphosphate:4-aminobenzoate 2-amino-4-hydroxydihydropteridine-6-methenyltransferase, EC 2.5.1.15
   ABEE + 2-Amino-4-hydroxy-6-hydroxymethyl-7-8-dihydropteridinediphosphate -> PPi + H+ + Dihydropteroate  (cytosol)
   Genes: (1423804_._3_._peg_._4079 or 1423804_._3_._peg_._4080) or 1423804_._3_._peg_._3864

4. 2-amino-4-hydroxy-6-hydroxymethyl-7,8-dihydropteridine:4-aminobenzoate 2-amino-4-hydroxydihydropteridine-6-methenyltransferase, EC 2.5.1.15
   ABEE + 6-hydroxymethyl dihydropterin <-> H2O + Dihydropteroate  (cytosol)
   Genes: (1423804_._3_._peg_._4079 or 1423804_._3_._peg_._4080) or 1423804_._3_._peg_._3864

5. 7,8-dihydropteroate:L-glutamate ligase (ADP-forming), EC 6.3.2.12, 6.3.2.17
   ATP + L-Glutamate + Dihydropteroate -> ADP + Phosphate + H+ + Dihydrofolate  (cytosol)
   Genes: 1423804_._3_._peg_._2302 and 1423804_._3_._peg_._2302

6. chorismate:L-glutamine aminotransferase, EC 2.6.1.85
   L-Glutamine + Chorismate <-> L-Glutamate + ADC  (cytosol)
   Genes: 1423804_._3_._peg_._166

7. Tetrahydrofolate:L-glutamate gamma-ligase (ADP-forming), EC 6.3.2.17
   ATP + L-Glutamate + Tetrahydrofolate -> ADP + Phosphate + H+ + THF-L-glutamate  (cytosol)
   Genes: 1423804_._3_._peg_._2302 and 1423804_._3_._peg_._2302

8. GTP 8,9-hydrolase, EC 3.5.4.16
   H2O + GTP -> Formamidopyrimidine nucleoside triphosphate  (cytosol)
   Genes: 1423804_._3_._peg_._4084 or (1423804_._3_._peg_._245 or 1423804_._3_._peg_._246)

9. formamidopyrimidine nucleoside triphosphate amidohydrolase, EC 3.5.4.16
   H2O + Formamidopyrimidine nucleoside triphosphate <-> Formate + H+ + 2,5-Diaminopyrimidine nucleoside triphosphate  (cytosol)
   Genes: 1423804_._3_._peg_._4084 or (1423804_._3_._peg_._245 or 1423804_._3_._peg_._246)

10. 2,5-Diaminopyrimidine nucleoside triphosphate mutase, EC 3.5.4.16
   2,5-Diaminopyrimidine nucleoside triphosphate <-> 2,5-Diamino-6-(5'-triphosphoryl-3',4'-trihydroxy-2'-oxopentyl)- amino-4-oxopyrimidine  (cytosol)
   Genes: 1423804_._3_._peg_._4084 or (1423804_._3_._peg_._245 or 1423804_._3_._peg_._246)

11. 2-Amino-4-hydroxy-6-(erythro-1,2,3-trihydroxypropyl) dihydropteridine triphosphate hydrolase, EC 3.5.4.16
   2,5-Diamino-6-(5'-triphosphoryl-3',4'-trihydroxy-2'-oxopentyl)- amino-4-oxopyrimidine -> H2O + 7,8-Dihydroneopterin 3'-triphosphate  (cytosol)
   Genes: 1423804_._3_._peg_._4084 or (1423804_._3_._peg_._245 or 1423804_._3_._peg_._246)